De Novo Triacylglycerol Biosynthesis TG(21:0/8:0/i-22:0) (SMP0102293, PW103333)

Organism: Mus musculus
Category: Metabolic

Description
A triglyceride (TG, triacylglycerol, TAG, or triacylglyceride) is an ester derived from glycerol and three fatty acids. Triglycerides are the main constituents of body fat in humans and other animals, as well as vegetable fat. They are also present in the blood to enable the bidirectional transference of adipose fat and blood glucose from the liver, and are a major component of human skin oils (Wikipedia). De novo biosynthesis of triglycerides is also known as the phosphatidic acid pathway, and it is mainly associated with the liver and adipose tissue. All membrane-localized enzymes are coloured dark green in the image. First, dihydroxyacetone phosphate (or glycerone phosphate) from glycolysis is used by the cytosolic enzyme glycerol-3-phosphate dehydrogenase [NAD(+)] to synthesize sn-glycerol 3-phosphate. Second, the mitochondrial outer membrane enzyme glycerol-3-phosphate acyltransferase esterifies an acyl-group to the sn-1 position of sn-glycerol 3-phosphate to form 1-acyl-sn-glycerol 3-phosphate (lysophosphatidic acid or LPA). The next three steps are localized to the endoplasmic reticulum membrane. The enzyme 1-acyl-sn-glycerol-3-phosphate acyltransferase converts LPA into phosphatidic acid (1,2-diacyl-sn-glycerol 3-phosphate) by esterifying an acyl-group to the sn-2 position of the glycerol backbone. Next, magnesium-dependent phosphatidate phosphatase catalyzes the conversion of phosphatidic acid into diacylglycerol. Last, the enzyme diacylglycerol O-acyltransferase synthesizes triacylglycerol from diacylglycerol and a fatty acyl-CoA.

Steps
1. NADH + Dihydroxyacetone phosphate + Hydrogen Ion => NAD + Glycerol 3-phosphate; catalysed by Glycerol-3-phosphate dehydrogenase [NAD(+)], cytoplasmic (Gpd1)
2. Heneicosanoyl-CoA + Glycerol 3-phosphate => Coenzyme A + LPA(21:0/0:0); catalysed by Glycerol-3-phosphate acyltransferase 1, mitochondrial (Gpam)
3. Transport: LPA(21:0/0:0) [Mitochondrial Outer Membrane] => LPA(21:0/0:0) [Endoplasmic Reticulum Membrane]
4. LPA(21:0/0:0) + Octanoyl-CoA => Coenzyme A + PA(21:0/8:0); catalysed by 1-acyl-sn-glycerol-3-phosphate acyltransferase beta (Agpat2)
5. Water + PA(21:0/8:0) => DG(21:0/8:0/0:0) + Phosphate; catalysed by Phosphatidate phosphatase LPIN1 (Lpin1)
6. DG(21:0/8:0/0:0) + Isodocosanoyl-CoA => Coenzyme A + TG(21:0/8:0/i-22:0); catalysed by Diacylglycerol O-acyltransferase 1 (Dgat1)

Linked pathways
Glycolysis via Dihydroxyacetone phosphate

Proteins
Diacylglycerol O-acyltransferase 1 (Dgat1, Q9Z2A7); Glycerol-3-phosphate acyltransferase 1, mitochondrial (Gpam, Q61586); Phosphatidate phosphatase LPIN1 (Lpin1, Q91ZP3); 1-acyl-sn-glycerol-3-phosphate acyltransferase beta (Agpat2, Q8K3K7); Glycerol-3-phosphate dehydrogenase [NAD(+)], cytoplasmic (Gpd1, P13707)

Metabolites
Coenzyme A; DG(21:0/8:0/0:0); Dihydroxyacetone phosphate; Glycerol 3-phosphate; Heneicosanoyl-CoA; Hydrogen Ion; Isodocosanoyl-CoA; LPA(21:0/0:0); NAD; NADH; Octanoyl-CoA; PA(21:0/8:0); Phosphate; TG(21:0/8:0/i-22:0); Water